One subsystem of Nostoc-punctiforme (paromita98/RECONSTRUCTION-OF-GENOME-SCALE-METABOLIC-MODEL), a genome-scale metabolic model of Nostoc punctiforme: 87 reactions and 12 genes.

1. Butanoate:CoA ligase (AMP-forming), EC 6.2.1.3
   ATP + CoA + Butyrate -> PPi + H+ + AMP + Butyryl-CoA  (cytosol)
   Genes: NC_010628_1_2510864_2509407

2. Palmitate:CoA ligase (AMP-forming), EC 6.2.1.3
   ATP + CoA + Palmitate -> PPi + H+ + AMP + Palmitoyl-CoA  (cytosol)
   Genes: NC_010628_1_2510864_2509407

3. FACOAL140(ISO), EC 6.2.1.3
   ATP + CoA + fa1 -> PPi + AMP + fa1coa  (cytosol)
   Genes: NC_010628_1_2510864_2509407

4. FACOAL150(anteiso), EC 6.2.1.3
   ATP + CoA + fa4 -> PPi + AMP + fa4coa  (cytosol)
   Genes: NC_010628_1_2510864_2509407

5. FACOAL150(ISO), EC 6.2.1.3
   ATP + CoA + fa3 -> PPi + AMP + fa3coa  (cytosol)
   Genes: NC_010628_1_2510864_2509407

6. FACOAL160(ISO), EC 6.2.1.3
   ATP + CoA + fa6 -> PPi + AMP + fa6coa  (cytosol)
   Genes: NC_010628_1_2510864_2509407

7. FACOAL170(anteiso), EC 6.2.1.3
   ATP + CoA + fa12 -> PPi + AMP + fa12coa  (cytosol)
   Genes: NC_010628_1_2510864_2509407

8. FACOAL170(ISO), EC 6.2.1.3
   ATP + CoA + fa11 -> PPi + AMP + fa11coa  (cytosol)
   Genes: NC_010628_1_2510864_2509407

9. (3R)-3-Hydroxybutanoyl-[acyl-carrier-protein] hydro-lyase, EC 4.2.1.59, 4.2.1.58, 4.2.1.60, 4.2.1.61
   (R)-3-Hydroxybutanoyl-[acyl-carrier protein] -> H2O + But-2-enoyl-[acyl-carrier protein]  (cytosol)

10. 3-hydroxyacyl-[acyl-carrier-protein] dehydratase (n-C4:0), EC 4.2.1.59, 4.2.1.58, 4.2.1.60, 4.2.1.61
   (R)-3-Hydroxyacyl-[acyl-carrier protein] <-> H2O + But-2-enoyl-[acyl-carrier protein]  (cytosol)

11. (3R)-3-Hydroxybutanoyl-[acyl-carrier-protein] hydro-lyase, EC 2.3.1.86
   D-3-Hydroxyhexanoyl-[acp] <-> H2O + (2E)-Hexenoyl-[acp]  (cytosol)
   Genes: NC_010628_1_2510879_2509419 or NC_010628_1_7824676_7826193

12. Hexanoyl-[acyl-carrier protein]:oxoacyl- and enoyl-reducing and thioester-hydrolysing), EC 2.3.1.86, 2.3.1.85
   H+ + NADPH + (2E)-Hexenoyl-[acp] -> NADP + Hexanoyl-ACP  (cytosol)
   Genes: NC_010628_1_2510879_2509419 or NC_010628_1_6814532_6813771 or NC_010628_1_7824676_7826193

13. hexanoyl-[acyl-carrier protein]:malonyl-[acyl-carrier-protein] C-acyltransferase (decarboxylating), EC 2.3.1.179, 2.3.1.41
   H+ + Hexanoyl-ACP + Malonyl-acyl-carrierprotein- -> CO2 + 3-oxooctanoyl-acp + ACP  (cytosol)
   Genes: NC_010628_1_144426_145388 or NC_010628_1_2510879_2509419 or NC_010628_1_2513882_2512920 or NC_010628_1_2515293_2514070 or NC_010628_1_4586763_4587887 or NC_010628_1_5668070_5666844 or NC_010628_1_7824676_7826193

14. (3R)-3-Hydroxyoctanoyl-[acyl-carrier-protein]:NADP+ oxidoreductase, EC 2.3.1.86
   NADP + (R)-3-Hydroxyoctanoyl-[acyl-carrier protein] <-> H+ + NADPH + 3-oxooctanoyl-acp  (cytosol)
   Genes: NC_010628_1_2510879_2509419 or NC_010628_1_2895651_2896391 or NC_010628_1_7824676_7826193

15. (3R)-3-Hydroxypalmitoyl-[acyl-carrier-protein] hydro-lyase, EC 2.3.1.86
   R-3-hydroxypalmitoyl-acyl-carrierprotein- <-> H2O + (2E)-Hexadecenoyl-[acp]  (cytosol)
   Genes: NC_010628_1_2510879_2509419 or NC_010628_1_7824676_7826193

16. trans hexadecenoyl-[acp] reductase (NADPH, B-specific), EC 1.3.1.39, 1.3.1.10
   H+ + NADPH + (2E)-Hexadecenoyl-[acp] <-> NADP + Palmitoyl-ACP  (cytosol)
   Genes: NC_010628_1_6814532_6813771

17. 3-oxoacyl-[acyl-carrier-protein] synthase (n-C18:0), EC 2.3.1.179, 2.3.1.41
   H+ + Malonyl-acyl-carrierprotein- + Palmitoyl-ACP -> CO2 + ACP + 3-Oxooctadecanoyl-[acyl-carrier protein]  (cytosol)
   Genes: NC_010628_1_2515293_2514070 or NC_010628_1_4586763_4587887 or NC_010628_1_5668070_5666844

18. 3-oxoacyl-[acyl-carrier-protein] reductase (n-C18:0), EC 1.1.1.100
   H+ + NADPH + 3-Oxooctadecanoyl-[acyl-carrier protein] <-> NADP + R-3-Hydroxyoctadecanoyl-acyl-carrierprotein-  (cytosol)
   Genes: NC_010628_1_2895651_2896391

19. 3-hydroxyacyl-[acyl-carrier-protein] dehydratase (n-C18:0), EC 4.2.1.59, 4.2.1.58, 4.2.1.60, 4.2.1.61
   R-3-Hydroxyoctadecanoyl-acyl-carrierprotein- -> H2O + trans-octadec-2-enoyl-[acyl-carrier protein]  (cytosol)

20. (3R)-3-Hydroxybutanoyl-[acyl-carrier-protein] hydro-lyase, EC 2.3.1.86
   (R)-3-Hydroxyoctanoyl-[acyl-carrier protein] -> H2O + (2E)-Octenoyl-[acp]  (cytosol)
   Genes: NC_010628_1_2510879_2509419 or NC_010628_1_7824676_7826193

21. Octanoyl-[acyl-carrier protein]:malonyl-CoA C-acyltransferase(decarboxylating, oxoacyl- and enoyl-reducing and thioester-hydrolysing), EC 2.3.1.86, 2.3.1.85
   H+ + NADPH + (2E)-Octenoyl-[acp] -> NADP + Octanoyl-ACP  (cytosol)
   Genes: NC_010628_1_2510879_2509419 or NC_010628_1_6814532_6813771 or NC_010628_1_7824676_7826193

22. Octanoyl-[acyl-carrier protein]:malonyl-[acyl-carrier-protein] C-acyltransferase (decarboxylating), EC 2.3.1.179, 2.3.1.41
   H+ + Octanoyl-ACP + Malonyl-acyl-carrierprotein- -> CO2 + 3-oxodecanoyl-acp + ACP  (cytosol)
   Genes: NC_010628_1_144426_145388 or NC_010628_1_2510879_2509419 or NC_010628_1_2513882_2512920 or NC_010628_1_2515293_2514070 or NC_010628_1_4586763_4587887 or NC_010628_1_5668070_5666844 or NC_010628_1_7824676_7826193

23. (3R)-3-Hydroxydecanoyl-[acyl-carrier-protein]:NADP+ oxidoreductase, EC 2.3.1.86
   H+ + NADPH + 3-oxodecanoyl-acp -> NADP + (R)-3-Hydroxydecanoyl-[acyl-carrier protein]  (cytosol)
   Genes: NC_010628_1_2510879_2509419 or NC_010628_1_2895651_2896391 or NC_010628_1_7824676_7826193

24. (3R)-3-Hydroxybutanoyl-[acyl-carrier-protein] hydro-lyase, EC 2.3.1.86
   (R)-3-Hydroxydecanoyl-[acyl-carrier protein] <-> H2O + (2E)-Decenoyl-[acp]  (cytosol)
   Genes: NC_010628_1_2510879_2509419 or NC_010628_1_7824676_7826193

25. fatty-acyl-ACP hydrolase, EC 3.1.2.14
   H2O + Octanoyl-ACP -> H+ + ACP + octanoate  (cytosol)

26. octanoyl-CoA ligase, EC 6.2.1.3
   ATP + CoA + octanoate -> PPi + H+ + AMP + Octanoyl-CoA  (cytosol)
   Genes: NC_010628_1_2510864_2509407

27. (3R)-3-Hydroxypalmitoyl-[acyl-carrier-protein] hydro-lyase, EC 2.3.1.86
   HMA <-> H2O + (2E)-Tetradecenoyl-[acp]  (cytosol)
   Genes: NC_010628_1_2510879_2509419 or NC_010628_1_7824676_7826193

28. (3R)-3-Hydroxypalmitoyl-[acyl-carrier-protein]:NADP+ oxidoreductase, EC 2.3.1.86
   NADP + R-3-hydroxypalmitoyl-acyl-carrierprotein- <-> H+ + NADPH + 3-oxohexadecanoyl-acp  (cytosol)
   Genes: NC_010628_1_2510879_2509419 or NC_010628_1_2895651_2896391 or NC_010628_1_7824676_7826193

29. (3R)-3-Hydroxyhexanoyl-[acyl-carrier-protein]:NADP+ oxidoreductase, EC 2.3.1.86
   NADP + D-3-Hydroxyhexanoyl-[acp] <-> H+ + NADPH + 3-Oxohexanoyl-[acp]  (cytosol)
   Genes: NC_010628_1_2510879_2509419 or NC_010628_1_2895651_2896391 or NC_010628_1_7824676_7826193

30. (3R)-3-Hydroxybutanoyl-[acyl-carrier protein]:NADP+ oxidoreductase, EC 2.3.1.86
   NADP + (R)-3-Hydroxybutanoyl-[acyl-carrier protein] <-> H+ + NADPH + Acetoacetyl-ACP  (cytosol)
   Genes: NC_010628_1_2510879_2509419 or NC_010628_1_2895651_2896391 or NC_010628_1_7824676_7826193

31. (3R)-3-Hydroxydodecanoyl-[acyl-carrier-protein]:NADP+ oxidoreductase, EC 2.3.1.86
   NADP + D-3-Hydroxydodecanoyl-[acp] <-> H+ + NADPH + 3-oxododecanoyl-acp  (cytosol)
   Genes: NC_010628_1_2510879_2509419 or NC_010628_1_2895651_2896391 or NC_010628_1_7824676_7826193

32. (3R)-3-Hydroxytetradecanoyl-[acyl-carrier-protein]:NADP+ oxidoreductase, EC 2.3.1.86
   NADP + HMA <-> H+ + NADPH + 3-oxotetradecanoyl-acp  (cytosol)
   Genes: NC_010628_1_2510879_2509419 or NC_010628_1_2895651_2896391 or NC_010628_1_7824676_7826193

33. Tetradecanoyl-[acyl-carrier protein]:malonyl-[acyl-carrier-protein] C-acyltransferase (decarboxylating), EC 2.3.1.179, 2.3.1.41
   H+ + Myristoyl-ACP + Malonyl-acyl-carrierprotein- -> CO2 + 3-oxohexadecanoyl-acp + ACP  (cytosol)
   Genes: NC_010628_1_144426_145388 or NC_010628_1_2510879_2509419 or NC_010628_1_2513882_2512920 or NC_010628_1_2515293_2514070 or NC_010628_1_4586763_4587887 or NC_010628_1_5668070_5666844 or NC_010628_1_7824676_7826193

34. butyryl-[acyl-carrier protein]:malonyl-[acyl-carrier-protein] C-acyltransferase (decarboxylating), EC 2.3.1.179, 2.3.1.41
   H+ + Butyryl-ACP + Malonyl-acyl-carrierprotein- -> CO2 + 3-Oxohexanoyl-[acp] + ACP  (cytosol)
   Genes: NC_010628_1_144426_145388 or NC_010628_1_2510879_2509419 or NC_010628_1_2513882_2512920 or NC_010628_1_2515293_2514070 or NC_010628_1_4586763_4587887 or NC_010628_1_5668070_5666844 or NC_010628_1_7824676_7826193

35. Decanoyl-[acyl-carrier protein]:malonyl-[acyl-carrier-protein] C-acyltransferase (decarboxylating), EC 2.3.1.179, 2.3.1.41
   H+ + Decanoyl-ACP + Malonyl-acyl-carrierprotein- -> CO2 + 3-oxododecanoyl-acp + ACP  (cytosol)
   Genes: NC_010628_1_144426_145388 or NC_010628_1_2510879_2509419 or NC_010628_1_2513882_2512920 or NC_010628_1_2515293_2514070 or NC_010628_1_4586763_4587887 or NC_010628_1_5668070_5666844 or NC_010628_1_7824676_7826193

36. Dodecanoyl-[acyl-carrier protein]: malonyl-CoA C-acyltransferase(decarboxylating, oxoacyl- and enoyl-reducing and thioester-hydrolysing), EC 2.3.1.86, 2.3.1.85
   H+ + NADPH + (2E)-Dodecenoyl-[acp] -> NADP + Dodecanoyl-ACP  (cytosol)
   Genes: NC_010628_1_2510879_2509419 or NC_010628_1_6814532_6813771 or NC_010628_1_7824676_7826193

37. dodecanoyl-[acyl-carrier-protein]:malonyl-[acyl-carrier-protein] C-acyltransferase (decarboxylating), EC 2.3.1.179, 2.3.1.41
   H+ + Dodecanoyl-ACP + Malonyl-acyl-carrierprotein- -> CO2 + 3-oxotetradecanoyl-acp + ACP  (cytosol)
   Genes: NC_010628_1_144426_145388 or NC_010628_1_2510879_2509419 or NC_010628_1_2513882_2512920 or NC_010628_1_2515293_2514070 or NC_010628_1_4586763_4587887 or NC_010628_1_5668070_5666844 or NC_010628_1_7824676_7826193

38. Dodecanoyl-[acyl-carrier-protein] hydrolase, EC 3.1.2.21
   H2O + Dodecanoyl-ACP -> H+ + ACP + ddca  (cytosol)
   Genes: NC_010628_1_1769438_1766838 or NC_010628_1_612403_610106

39. acyl-coenzyme A ligase, EC 6.2.1.3
   ATP + CoA + ddca -> PPi + H+ + AMP + Lauroyl-CoA  (cytosol)
   Genes: NC_010628_1_2510864_2509407

40. Acyl-[acyl-carrier protein]:NADP+ oxidoreductase (A-specific), EC 1.3.1.39, 1.3.1.10
   H+ + NADPH + trans-2,3-Dehydroacyl-[acyl-carrier protein] -> NADP + Acyl-[acyl-carrier protein]  (cytosol)
   Genes: NC_010628_1_6814532_6813771

41. (3R)-3-Hydroxypalmitoyl-[acyl-carrier protein] hydro-lyase, EC 4.2.1.59, 4.2.1.58, 4.2.1.60, 4.2.1.61
   R-3-hydroxypalmitoyl-acyl-carrierprotein- <-> H2O + 2-Hexadecenoyl-[acyl-carrier protein]  (cytosol)

42. 3-oxoacyl-[acyl-carrier-protein] synthase (n-C12:1), EC 2.3.1.179, 2.3.1.41
   H+ + Malonyl-acyl-carrierprotein- + cis-dec-3-enoyl-[acyl-carrier protein] -> CO2 + ACP + 3-oxo-cis-dodec-5-enoyl-[acyl-carrier protein]  (cytosol)
   Genes: NC_010628_1_2515293_2514070 or NC_010628_1_4586763_4587887 or NC_010628_1_5668070_5666844

43. 3-oxoacyl-[acyl-carrier-protein] reductase (n-C12:1), EC 1.1.1.100
   H+ + NADPH + 3-oxo-cis-dodec-5-enoyl-[acyl-carrier protein] <-> NADP + (R)-3-hydroxy-cis-dodec-5-enoyl-[acyl-carrier protein]  (cytosol)
   Genes: NC_010628_1_2895651_2896391

44. 3-hydroxyacyl-[acyl-carrier-protein] dehydratase (n-C12:1), EC 4.2.1.59, 4.2.1.58, 4.2.1.60, 4.2.1.61
   (R)-3-hydroxy-cis-dodec-5-enoyl-[acyl-carrier protein] -> H2O + trans-3-cis-5-dodecenoyl-[acyl-carrier protein]  (cytosol)

45. 3-oxoacyl-[acyl-carrier-protein] synthase (n-C14:1), EC 2.3.1.179, 2.3.1.41
   H+ + Malonyl-acyl-carrierprotein- + cis-dodec-5-enoyl-[acyl-carrier protein] -> CO2 + ACP + 3-oxo-cis-myristol-7-eoyl-[acyl-carrier protein]  (cytosol)
   Genes: NC_010628_1_2515293_2514070 or NC_010628_1_4586763_4587887 or NC_010628_1_5668070_5666844

46. 3-oxoacyl-[acyl-carrier-protein] reductase (n-C14:1), EC 1.1.1.100
   H+ + NADPH + 3-oxo-cis-myristol-7-eoyl-[acyl-carrier protein] <-> NADP + (R)-3-hydroxy-cis-myristol-7-eoyl-[acyl-carrier protein]  (cytosol)
   Genes: NC_010628_1_2895651_2896391

47. 3-hydroxyacyl-[acyl-carrier-protein] dehydratase (n-C14:1), EC 4.2.1.59, 4.2.1.58, 4.2.1.60, 4.2.1.61
   (R)-3-hydroxy-cis-myristol-7-eoyl-[acyl-carrier protein] -> H2O + trans-3-cis-7-myristoleoyl-[acyl-carrier protein]  (cytosol)

48. 3-oxoacyl-[acyl-carrier-protein] synthase (n-C16:1), EC 2.3.1.179, 2.3.1.41
   H+ + Malonyl-acyl-carrierprotein- + Tetradecenoyl-ACP -> CO2 + ACP + 3-oxo-cis-palm-9-eoyl-[acyl-carrier protein]  (cytosol)
   Genes: NC_010628_1_2515293_2514070 or NC_010628_1_4586763_4587887 or NC_010628_1_5668070_5666844

49. 3-oxoacyl-[acyl-carrier-protein] reductase (n-C16:1), EC 1.1.1.100
   H+ + NADPH + 3-oxo-cis-palm-9-eoyl-[acyl-carrier protein] <-> NADP + (R)-3-hydroxy-cis-palm-9-eoyl-[acyl-carrier protein]  (cytosol)
   Genes: NC_010628_1_2895651_2896391

50. 3-hydroxyacyl-[acyl-carrier-protein] dehydratase (n-C16:1), EC 4.2.1.59, 4.2.1.58, 4.2.1.60, 4.2.1.61
   (R)-3-hydroxy-cis-palm-9-eoyl-[acyl-carrier protein] -> H2O + trans-3-cis-9-palmitoleoyl-[acyl-carrier protein]  (cytosol)

51. 3-oxoacyl-[acyl-carrier-protein] synthase (n-C18:1), EC 2.3.1.179, 2.3.1.41
   H+ + Malonyl-acyl-carrierprotein- + Hexadecenoyl-ACP -> CO2 + ACP + 3-oxo-cis-vacc-11-enoyl-[acyl-carrier protein]  (cytosol)
   Genes: NC_010628_1_2515293_2514070 or NC_010628_1_4586763_4587887 or NC_010628_1_5668070_5666844

52. 3-oxoacyl-[acyl-carrier-protein] reductase (n-C18:1), EC 1.1.1.100
   H+ + NADPH + 3-oxo-cis-vacc-11-enoyl-[acyl-carrier protein] <-> NADP + (R)-3-hydroxy-cis-vacc-11-enoyl-[acyl-carrier protein]  (cytosol)
   Genes: NC_010628_1_2895651_2896391

53. 3-hydroxyacyl-[acyl-carrier-protein] dehydratase (n-C18:1), EC 4.2.1.59, 4.2.1.58, 4.2.1.60, 4.2.1.61
   (R)-3-hydroxy-cis-vacc-11-enoyl-[acyl-carrier protein] -> H2O + trans-3-cis-11-vacceoyl-[acyl-carrier protein]  (cytosol)

54. fatty-acyl-ACP hydrolase, EC 3.1.2.14
   H2O + Decanoyl-ACP -> H+ + ACP + Decanoate  (cytosol)

55. fatty-acid--CoA ligase (decanoate), peroxisomal, EC 6.2.1.3
   ATP + CoA + Decanoate -> PPi + H+ + AMP + Decanoyl-CoA  (cytosol)
   Genes: NC_010628_1_2510864_2509407

56. fatty-acyl-ACP hydrolase, EC 3.1.2.14
   H2O + Myristoyl-ACP -> H+ + ACP + Myristic acid  (cytosol)

57. acyl-coenzyme A ligase, EC 6.2.1.3
   ATP + CoA + Myristic acid -> PPi + H+ + AMP + Myristoyl-CoA  (cytosol)
   Genes: NC_010628_1_2510864_2509407

58. fatty-acid-CoA ligase (decanoate transport via vectoral Co-A coupling), EC 6.2.1.3
   ATP [cytosol] + CoA [cytosol] + H+ [extracellular space] + Decanoate [extracellular space] -> PPi [cytosol] + 2 H+ [cytosol] + AMP [cytosol] + Decanoyl-CoA [cytosol]
   Genes: NC_010628_1_2510864_2509407

59. fatty-acid-CoA ligase (dodecanoate transport via vectoral Co-A coupling), EC 6.2.1.3
   ATP [cytosol] + CoA [cytosol] + H+ [extracellular space] + ddca [extracellular space] -> PPi [cytosol] + 2 H+ [cytosol] + AMP [cytosol] + Lauroyl-CoA [cytosol]
   Genes: NC_010628_1_2510864_2509407

60. fatty-acid-CoA ligase (tetradecanoate transport via vectoral Co-A coupling), EC 6.2.1.3
   ATP [cytosol] + CoA [cytosol] + H+ [extracellular space] + Myristic acid [extracellular space] -> PPi [cytosol] + 2 H+ [cytosol] + AMP [cytosol] + Myristoyl-CoA [cytosol]
   Genes: NC_010628_1_2510864_2509407

61. fatty-acid-CoA ligase (tetradecenoate transport via vectoral Co-A coupling), EC 6.2.1.3
   ATP [cytosol] + CoA [cytosol] + H+ [extracellular space] + tetradecenoate [extracellular space] -> PPi [cytosol] + H+ [cytosol] + AMP [cytosol] + Tetradecenoyl-CoA [cytosol]
   Genes: NC_010628_1_2510864_2509407

62. fatty-acid-CoA ligase (hexadecanoate transport via vectoral Co-A coupling), EC 6.2.1.3
   ATP [cytosol] + CoA [cytosol] + H+ [extracellular space] + Palmitate [extracellular space] -> PPi [cytosol] + 2 H+ [cytosol] + AMP [cytosol] + Palmitoyl-CoA [cytosol]
   Genes: NC_010628_1_2510864_2509407

63. fatty-acid-CoA ligase (hexadecenoate transport via vectoral Co-A coupling), EC 6.2.1.3
   ATP [cytosol] + CoA [cytosol] + H+ [extracellular space] + hexadecenoate [extracellular space] -> PPi [cytosol] + H+ [cytosol] + AMP [cytosol] + Hexadecenoyl-CoA [cytosol]
   Genes: NC_010628_1_2510864_2509407

64. fatty-acid-CoA ligase (octadecanoate transport via vectoral Co-A coupling), EC 6.2.1.3
   ATP [cytosol] + CoA [cytosol] + H+ [extracellular space] + ocdca [extracellular space] -> PPi [cytosol] + 2 H+ [cytosol] + AMP [cytosol] + strcoa [cytosol]
   Genes: NC_010628_1_2510864_2509407

65. fatty-acid-CoA ligase (octadecenoate transport via vectoral Co-A coupling), EC 6.2.1.3
   ATP [cytosol] + CoA [cytosol] + H+ [extracellular space] + octadecenoate [extracellular space] -> PPi [cytosol] + H+ [cytosol] + AMP [cytosol] + Octadecenoyl-CoA [cytosol]
   Genes: NC_010628_1_2510864_2509407

66. fatty-acid-CoA ligase (hexanoate transport via vectoral Co-A coupling), EC 6.2.1.3
   ATP [cytosol] + CoA [cytosol] + H+ [extracellular space] + Hexanoate [extracellular space] -> PPi [cytosol] + 2 H+ [cytosol] + AMP [cytosol] + Hexanoyl-CoA [cytosol]
   Genes: NC_010628_1_2510864_2509407

67. fatty-acid-CoA ligase (octanoate transport via vectoral Co-A coupling), EC 6.2.1.3
   ATP [cytosol] + CoA [cytosol] + H+ [extracellular space] + octanoate [extracellular space] -> PPi [cytosol] + 2 H+ [cytosol] + AMP [cytosol] + Octanoyl-CoA [cytosol]
   Genes: NC_010628_1_2510864_2509407

68. fatty-acid--CoA ligase (octadecynoate), EC 6.2.1.3
   ATP + CoA + octadecynoate -> PPi + AMP + Octadecynoyl-CoA  (cytosol)
   Genes: NC_010628_1_2510864_2509407

69. fatty-acyl-ACP hydrolase, EC 3.1.2.14
   H2O + Octadecanoyl-ACP -> H+ + ACP + ocdca  (cytosol)

70. acyl-coenzyme A ligase, EC 6.2.1.3
   ATP + CoA + ocdca -> PPi + H+ + AMP + strcoa  (cytosol)
   Genes: NC_010628_1_2510864_2509407

71. fatty-acid--CoA ligase (Iso-C16:1), EC 6.2.1.3
   ATP + CoA + Fatty acid (Iso-C16:1) <-> PPi + H+ + AMP + Iso-C16:1 CoA  (cytosol)
   Genes: NC_010628_1_2510864_2509407

72. fatty-acid--CoA ligase (anteiso-C17:1), EC 6.2.1.3
   ATP + CoA + Fatty acid (Anteiso-C17:1) <-> PPi + H+ + AMP + Anteiso-C17:1 CoA  (cytosol)
   Genes: NC_010628_1_2510864_2509407

73. fatty-acid--CoA ligase (Iso-C17:1), EC 6.2.1.3
   ATP + CoA + Fatty acid (Iso-C17:1) <-> PPi + H+ + AMP + Iso-C17:1 CoA  (cytosol)
   Genes: NC_010628_1_2510864_2509407

74. fatty-acid--CoA ligase (Iso-C14:0), EC 6.2.1.3
   ATP + CoA + fa1 -> PPi + AMP + Iso-C14:0 CoA  (cytosol)
   Genes: NC_010628_1_2510864_2509407

75. fatty-acid--CoA ligase (anteiso-C15:0), EC 6.2.1.3
   ATP + CoA + fa4 -> PPi + AMP + Anteiso-C15:0 CoA  (cytosol)
   Genes: NC_010628_1_2510864_2509407

76. fatty-acid--CoA ligase (Iso-C15:0), EC 6.2.1.3
   ATP + CoA + fa3 -> PPi + AMP + Iso-C15:0 CoA  (cytosol)
   Genes: NC_010628_1_2510864_2509407

77. fatty-acid--CoA ligase (Iso-C16:0), EC 6.2.1.3
   ATP + CoA + fa6 -> PPi + AMP + Iso-C16:0 CoA  (cytosol)
   Genes: NC_010628_1_2510864_2509407

78. fatty-acid--CoA ligase (Iso-C17:0), EC 6.2.1.3
   ATP + CoA + fa11 -> PPi + AMP + Iso-C17:0 CoA  (cytosol)
   Genes: NC_010628_1_2510864_2509407

79. acyl coa transferase (c18:1(c9)), EC 6.2.1.3
   ATP + CoA + Oleate -> PPi + H+ + AMP + cis-octadec-9-enoyl-coa  (cytosol)
   Genes: NC_010628_1_2510864_2509407

80. b-ketoacyl synthetase (Iso-C14:0), EC 2.3.1.179, 2.3.1.41
   12 H+ + 8 NADPH + 4 Malonyl-acyl-carrierprotein- + Iso-C6:0 ACP -> 4 H2O + 4 CO2 + 8 NADP + 4 ACP + Iso-C14:0 ACP  (cytosol)
   Genes: NC_010628_1_2515293_2514070 or NC_010628_1_4586763_4587887 or NC_010628_1_5668070_5666844

81. b-ketoacyl synthetase (Iso-C15:0), EC 2.3.1.179, 2.3.1.41
   12 H+ + 8 NADPH + 4 Malonyl-acyl-carrierprotein- + Iso-C7:0 ACP -> 4 H2O + 4 CO2 + 8 NADP + 4 ACP + iso-C15:0 ACP  (cytosol)
   Genes: NC_010628_1_2515293_2514070 or NC_010628_1_4586763_4587887 or NC_010628_1_5668070_5666844

82. b-ketoacyl synthetase (C15:0), EC 2.3.1.179, 2.3.1.41
   15 H+ + 10 NADPH + 5 Malonyl-acyl-carrierprotein- + Fatty Acid (n-C5:0 ACP) -> 5 H2O + 5 CO2 + 10 NADP + 5 ACP + pentadecanoyl-ACP (n-C15:0ACP)  (cytosol)
   Genes: NC_010628_1_2515293_2514070 or NC_010628_1_4586763_4587887 or NC_010628_1_5668070_5666844

83. b-ketoacyl synthetase (Iso-C16:0), EC 2.3.1.179, 2.3.1.41
   15 H+ + 10 NADPH + 5 Malonyl-acyl-carrierprotein- + Iso-C6:0 ACP -> 5 H2O + 5 CO2 + 10 NADP + 5 ACP + Iso-C16:0 ACP  (cytosol)
   Genes: NC_010628_1_2515293_2514070 or NC_010628_1_4586763_4587887 or NC_010628_1_5668070_5666844

84. b-ketoacyl synthetase (C17:0), EC 2.3.1.179, 2.3.1.41
   18 H+ + 12 NADPH + 6 Malonyl-acyl-carrierprotein- + Fatty Acid (n-C5:0 ACP) -> 6 H2O + 6 CO2 + 12 NADP + 6 ACP + heptadecanoyl-ACP (n-C17:0ACP)  (cytosol)
   Genes: NC_010628_1_2515293_2514070 or NC_010628_1_4586763_4587887 or NC_010628_1_5668070_5666844

85. MALONYL-ACPDECARBOX-RXN, EC 2.3.1.179, 2.3.1.41
   H+ + Malonyl-acyl-carrierprotein- -> CO2 + Acetyl-ACP  (cytosol)
   Genes: NC_010628_1_2515293_2514070 or NC_010628_1_4586763_4587887 or NC_010628_1_5668070_5666844

86. Acyl-[acyl-carrier-protein]:malonyl-[acyl-carrier-protein] C-acyltransferase (decarboxylating), EC 2.3.1.179, 2.3.1.41
   H+ + Malonyl-acyl-carrierprotein- + Acetyl-ACP -> CO2 + Acetoacetyl-ACP + ACP  (cytosol)
   Genes: NC_010628_1_144426_145388 or NC_010628_1_2510879_2509419 or NC_010628_1_2513882_2512920 or NC_010628_1_2515293_2514070 or NC_010628_1_4586763_4587887 or NC_010628_1_5668070_5666844 or NC_010628_1_7824676_7826193

87. RXN-9548, EC 3.1.2.14
   H2O + Stearoyl-[acyl-carrier protein] -> H+ + ACP + ocdca  (cytosol)

Subsystem: PWY-8279